Arginine and proline metabolism in Escherichia coli 2845650
Subsystem of AGORA2 Escherichia coli 2845650, a genome-scale metabolic model of Escherichia coli 2845650, version 2.01. It holds 44 reactions and 68 genes.

- 1-Pyrroline-4-hydroxy-2-carboxylate + H2O + H+ ⇌ 2,5-Dioxopentanoate + Ammonium in the cytosol. 1-Pyrroline-4-hydroxy-2-carboxylate aminohydrolase (decyclizing) (EC 3.5.4.22), encoded by EC2845650_RS03195.
- 5-Deoxyadenosine + H2O → 5-deoxyribose + Adenine in the cytosol. 5-deoxyadenosine nuclosidase, no gene assigned.
- trans-Aconitate + S-Adenosyl-L-methionine → E-3-carboxy-2-pentenedioate 6-methyl ester + S-Adenosyl-L-homocysteine in the cytosol. Trans-aconitate methyltransferase (EC 2.1.1.144), encoded by EC2845650_RS10325 or WP_001613081.1.
- S-Adenosyl-L-methionine + [Myeline basic protein] L-arginine ⇌ S-Adenosyl-L-homocysteine + H+ + [Myeline basic protein] N(omega)-methyl-L-arginine in the cytosol. S-Adenosyl-L-methionine:[myelin-basic-protein]-arginine N-omega methyltransferase, encoded by WP_001612152.1.
- N(2)-acetyl-L-ornithine + 2-Oxoglutarate ⇌ 2-acetamido-5-oxopentanoate + L-glutamate in the cytosol. acetylornithine transaminase (EC 2.6.1.11), encoded by 1116125.3.4671_7.peg.
- ATP + L-glutamate → ADP + L-Glutamate 5-phosphate in the cytosol. glutamate 5-kinase (EC 2.7.2.11), encoded by 1116125.3.456.peg.
- L-Glutamate 5-phosphate + H+ + NADPH ⇌ L-Glutamate 5-semialdehyde + NADP+ + phosphate in the cytosol. Glutamate-5-semialdehyde dehydrogenase, reversible (EC 1.2.1.41), encoded by 1116125.3.457.peg.
- N(2)-acetyl-L-ornithine + L-glutamate ⇌ N-acetyl-L-glutamate(2-) + Ornithine in the cytosol. ornithine transacetylase (EC 2.3.1.35), encoded by 1116125.3.4670_17.peg.
- N-acetyl-L-glutamate(2-) + ATP → N-acetyl-L-gamma-glutamyl phosphate(3-) + ADP in the cytosol. acetylglutamate kinase (EC 2.7.2.8), encoded by (EC2845650_RS23775 or WP_001719246.1) or (WP_001719246.1 or EC2845650_RS23775).
- 4-Aminobutanoate + L-arginine ⇌ 4-Guanidinobutanoate + Ornithine in the cytosol. L-Arginine:glycine amidinotransferase, encoded by WP_001719461.1 or EC2845650_RS15310 or EC2845650_RS26290 or EC2845650_RS23710 or EC2845650_RS05635.
- 4-Guanidinobutanoate + H2O ⇌ 4-Aminobutanoate + Urea in the cytosol. 4-Guanidinobutanoate amidinohydrolase, encoded by EC2845650_RS02790 or WP_001299008.1.
- S-Adenosyl-L-methionine + H+ → S-Adenosylmethioninamine + CO2 in the cytosol. Adenosylmethionine Decarboxylase (EC 4.1.1.50), encoded by EC2845650_RS01740.
- Allophanate + H2O + 3 H+ → 2 CO2 + 2 Ammonium in the cytosol. allophanate hydrolase (EC 3.5.1.54), encoded by WP_001427156.1 or (EC2845650_RS04730 and EC2845650_RS04725).
- 4-Guanidinobutanamide + H2O → 4-Guanidinobutanoate + Ammonium in the cytosol. amidase (EC 3.5.1.4), encoded by EC2845650_RS02270.
- H2O + 2-Phenylacetamide → Ammonium + phenylacetate in the cytosol. amidase (EC 3.5.1.4), encoded by EC2845650_RS02270.
- Acetamide + H2O → Acetate + Ammonium in the cytosol. amidase (EC 3.5.1.4), encoded by EC2845650_RS02270.
- Acrylamide + H2O → acrylate + Ammonium in the cytosol. amidase (EC 3.5.1.4), encoded by EC2845650_RS02270.
- L-arginine + H+ → agmatinium(2+) + CO2 in the cytosol. arginine decarboxylase (EC 4.1.1.19), encoded by EC2845650_RS24635 or EC2845650_RS18130 or (WP_001613791.1 or WP_001719314.1).
- agmatinium(2+) + H2O → Putrescine + Urea in the cytosol. agmatinase (EC 3.5.3.11), encoded by EC2845650_RS18120 or WP_000105566.1.
- Putrescine + Spermidine ⇌ trimethylenediaminium + Homospermidine in the cytosol. Spermidine:putrescine 4-aminobutyltransferase, encoded by EC2845650_RS23665 or WP_001295694.1.
- 2 Putrescine ⇌ Homospermidine + Ammonium in the cytosol. Putrescine:putrescine 4-aminobutyltransferase (ammonia-forming), encoded by WP_001295694.1 or EC2845650_RS23665.
- 2-Oxoglutarate + Putrescine → 4-Aminobutanal + L-glutamate in the cytosol. Putrescine Transaminase (EC 2.6.1.29), encoded by WP_001718887.1 or EC2845650_RS18910.
- L-arginine ⇌ D-arginine in the cytosol. Arginine racemase, encoded by EC2845650_RS22935 or EC2845650_RS14760.
- L-arginine + Succinyl-CoA → CoA + H+ + N2-Succinyl-L-arginine in the cytosol. Arginine succinyltransferase (EC 2.3.1.109), encoded by EC2845650_RS11560 or WP_000989419.1.
- 2 H2O + 2 H+ + N2-Succinyl-L-arginine → CO2 + 2 Ammonium + N2-Succinyl-L-ornithine in the cytosol. Succinylarginine dihydrolase (EC 2.6.1.69), encoded by WP_001718375.1 or EC2845650_RS11550.
- 2-Oxoglutarate + N2-Succinyl-L-ornithine → L-glutamate + N2-Succinyl-L-glutamate 5-semialdehyde in the cytosol. Succinylornithine transaminase (EC 2.6.1.81), encoded by EC2845650_RS11565.
- H2O + NAD+ + N2-Succinyl-L-glutamate 5-semialdehyde → 2 H+ + NADH + N2-Succinyl-L-glutamate in the cytosol. Succinylglutamic semialdehyde dehydrogenase (EC 1.2.1.71), encoded by EC2845650_RS11555.
- H2O + N2-Succinyl-L-glutamate → L-glutamate + Succinate in the cytosol. Succinylglutamate desuccinylase (EC 3.5.1.96), encoded by (WP_001718374.1 or EC2845650_RS11545) or (WP_001718374.1 or EC2845650_RS11545).
- ATP + CO2 + Ammonium → ADP + Carbamoyl phosphate + 2 H+ in the cytosol. Carbamate kinase, encoded by WP_001547691.1 or EC2845650_RS02710 or EC2845650_RS03805 or WP_001717734.1 or WP_001717811.1.
- N(2)-acetyl-L-ornithine + Carbamoyl phosphate → N-Acetyl-L-citrulline + phosphate in the cytosol. N-acetylornithine carbamoyltransferase (EC 2.1.3.9), encoded by WP_001484761.1 or EC2845650_RS15315 or WP_001718852.1 or EC2845650_RS18110.
- creatinine + H2O + H+ ⇌ N-Methylhydantoin + Ammonium in the cytosol. Creatinine iminohydrolase, encoded by WP_001705185.1 or (WP_001176295.1 or EC2845650_RS08850).
- 2-Oxoglutarate + erythro-4-hydroxy-L-glutamate(1-) → 4-hydroxy-2-oxoglutarate(2-) + L-glutamate in the cytosol. L-Erythro-4-Hydroxyglutamate:2-Oxoglutarate Aminotransferase (EC 2.6.1.1), encoded by EC2845650_RS06185 or WP_001717955.1.
- 4-hydroxy-2-oxoglutarate(2-) ⇌ glyoxylate + Pyruvate in the cytosol. 2-dehydro-3-deoxy-phosphogluconate aldolase (EC 4.1.2.14), encoded by (EC2845650_RS12130 and EC2845650_RS12130) or EC2845650_RS12130.
- gamma-glutamyl-gamma-butyraldehyde + H2O + NADP+ ⇌ gamma-glutamyl-gamma aminobutyric acid + 2 H+ + NADPH in the cytosol. gamma-glutamyl-gamma aminobutyric acid dehydrogenase (EC 1.2.1.-), encoded by EC2845650_RS08985 or (WP_001289165.1 or WP_000799956.1 or EC2845650_RS20410).
- gamma-glutamyl-gamma-butyraldehyde + H2O + NAD+ ⇌ gamma-glutamyl-gamma aminobutyric acid + 2 H+ + NADH in the cytosol. Gamma-glutamyl-gamma aminobutyric acid dehydrogenase, NAD (EC 1.2.1.-), encoded by EC2845650_RS08985 or (WP_001289165.1 or EC2845650_RS20410 or WP_000799956.1).
- 5-Methylthioadenosine + H2O → 5-Methylthio-D-ribose + Adenine in the cytosol. methylthioadenosine nucleosidase (EC 3.2.2.16), encoded by EC2845650_RS01945 and EC2845650_RS01945.
- NADP+ + L-proline ⇌ 1-Pyrroline-5-carboxylate + 2 H+ + NADPH in the cytosol. L-ProlineNADP+ 5-oxidoreductase (EC 1.5.1.2), encoded by WP_001295331.1 or EC2845650_RS03045.
- NAD+ + L-proline → 1-Pyrroline-5-carboxylate + 2 H+ + NADH in the cytosol. L-ProlineNAD+ 5-Oxidoreductase (EC 1.5.1.2, 1.5.99.8), encoded by EC2845650_RS03045 or WP_001295331.1.
- FAD + L-proline → 1-Pyrroline-5-carboxylate + FADH2 + H+ in the cytosol. Proline Dehydrogenase (EC 1.5.-.-, 1.5.99.8), encoded by EC2845650_RS06640.
- trans-4-hydroxy-L-proline + FAD ⇌ L-1-Pyrroline-3-hydroxy-5-carboxylate + FADH2 + H+ in the cytosol. Proline dehydrogenase (trans-4-Hydroxy-L-proline) (EC 1.5.99.8), encoded by EC2845650_RS06640.
- Glutathionylspermidine + H2O → Reduced glutathione + Spermidine in the cytosol. Glutathionylspermidine amidase (EC 3.5.1.78), encoded by EC2845650_RS18480.
- ATP + Reduced glutathione + Spermidine → ADP + Glutathionylspermidine + H+ + phosphate in the cytosol. Glutathionylspermidine synthetase (EC 6.3.1.8), encoded by EC2845650_RS18480.
- Acetyl-CoA + Spermidine → N(1)-acetylspermidinium(2+) + CoA + H+ in the cytosol. Spermidine acetyltransferase (EC 2.3.1.57), encoded by WP_001138584.1 or EC2845650_RS10710.
- Acetyl-CoA + Spermidine → CoA + H+ + N(8)-acetylspermidinium(2+) in the cytosol. Spermidine acetyltransferase (N8) (EC 2.3.1.57, 2.6.1.29), encoded by WP_001138584.1 or EC2845650_RS10710.